Metabolic pathways - Methanosphaera sp. BMS (part 1 of 4)
KEGG pathway metb01100
Organism: Methanosphaera sp. BMS (Prokaryotes > Archaea > Methanobacteriota > Methanosphaera)
The steps and any description are KEGG's general ones. This genome's genes are matched to them by orthology.
Only part of this genome's gene assignments is listed here.
Class: Pathway map

[2-Oxocarboxylic acid chain extension, 2-oxoglutarate => 2-oxoadipate => 2-oxopimelate => 2-oxosuberate (module M00608, complete in this genome)]
1. 2-Oxoglutarate + Acetyl-CoA <=> (R)-2-Hydroxybutane-1,2,4-tricarboxylate. Acetyl-CoA + H2O + 2-Oxoglutarate <=> (R)-2-Hydroxybutane-1,2,4-tricarboxylate + CoA (R00271, EC 2.3.3.14). Catalysed by methanogen homocitrate synthase: aksA (AW729_10320).
2. (R)-2-Hydroxybutane-1,2,4-tricarboxylate <=> (Z)-But-1-ene-1,2,4-tricarboxylate. (R)-2-Hydroxybutane-1,2,4-tricarboxylate <=> (Z)-But-1-ene-1,2,4-tricarboxylate + H2O (R03444, EC 4.2.1.114). Catalysed by methanogen homoaconitase large subunit: AW729_10315; methanogen homoaconitase small subunit: AW729_05200.
3. (Z)-But-1-ene-1,2,4-tricarboxylate <=> Homoisocitrate. Homoisocitrate <=> (Z)-But-1-ene-1,2,4-tricarboxylate + H2O (R04371, EC 4.2.1.114). Catalysed by methanogen homoaconitase large subunit: AW729_10315; methanogen homoaconitase small subunit: AW729_05200.
* Alternative to steps 2-3: (R)-2-Hydroxybutane-1,2,4-tricarboxylate <=> Homoisocitrate (R09720, EC 4.2.1.114). Catalysed by methanogen homoaconitase large subunit: AW729_10315; methanogen homoaconitase small subunit: AW729_05200.
4. Homoisocitrate <=> 2-Oxoadipate. Homoisocitrate + NAD+ <=> 2-Oxoadipate + CO2 + NADH + H+ (R01934, EC 1.1.1.87). Catalysed by methanogen homoisocitrate dehydrogenase: AW729_04705.
5. 2-Oxoadipate + Acetyl-CoA <=> (R)-(Homo)2-citrate. 2-Oxoadipate + Acetyl-CoA + H2O <=> (R)-(Homo)2-citrate + CoA (R08331, EC 2.3.3.-). Catalysed by methanogen homocitrate synthase: aksA.
6. (R)-(Homo)2-citrate <=> cis-(Homo)2-aconitate. (R)-(Homo)2-citrate <=> cis-(Homo)2-aconitate + H2O (R10392, EC 4.2.1.114). Catalysed by methanogen homoaconitase large subunit: AW729_10315; methanogen homoaconitase small subunit: AW729_05200.
7. cis-(Homo)2-aconitate <=> (-)-threo-Iso(homo)2-citrate. cis-(Homo)2-aconitate + H2O <=> (-)-threo-Iso(homo)2-citrate (R10393, EC 4.2.1.114). Catalysed by methanogen homoaconitase large subunit: AW729_10315; methanogen homoaconitase small subunit: AW729_05200.
* Alternative to steps 6-7: (R)-(Homo)2-citrate <=> (-)-threo-Iso(homo)2-citrate (R10391, EC 4.2.1.114). Catalysed by methanogen homoaconitase large subunit: AW729_10315; methanogen homoaconitase small subunit: AW729_05200.
8. (-)-threo-Iso(homo)2-citrate <=> 2-Oxopimelate. (-)-threo-Iso(homo)2-citrate + NAD+ <=> 2-Oxopimelate + CO2 + NADH + H+ (R08214, EC 1.1.1.-). Catalysed by methanogen homoisocitrate dehydrogenase: AW729_04705.
9. 2-Oxopimelate + Acetyl-CoA <=> (R)-(Homo)3-citrate. 2-Oxopimelate + Acetyl-CoA + H2O <=> (R)-(Homo)3-citrate + CoA (R08332, EC 2.3.3.-). Catalysed by methanogen homocitrate synthase: aksA.
10. (R)-(Homo)3-citrate <=> cis-(Homo)3-aconitate. (R)-(Homo)3-citrate <=> cis-(Homo)3-aconitate + H2O (R10395, EC 4.2.1.114). Catalysed by methanogen homoaconitase large subunit: AW729_10315; methanogen homoaconitase small subunit: AW729_05200.
11. cis-(Homo)3-aconitate <=> (-)-threo-Iso(homo)3-citrate. cis-(Homo)3-aconitate + H2O <=> (-)-threo-Iso(homo)3-citrate (R10396, EC 4.2.1.114). Catalysed by methanogen homoaconitase large subunit: AW729_10315; methanogen homoaconitase small subunit: AW729_05200.
* Alternative to steps 10-11: (R)-(Homo)3-citrate <=> (-)-threo-Iso(homo)3-citrate (R10394, EC 4.2.1.114). Catalysed by methanogen homoaconitase large subunit: AW729_10315; methanogen homoaconitase small subunit: AW729_05200.
12. (-)-threo-Iso(homo)3-citrate <=> 2-Oxosuberate. (-)-threo-Iso(homo)3-citrate + NAD+ <=> 2-Oxosuberate + CO2 + NADH + H+ (R08215, EC 1.1.1.-). Catalysed by methanogen homoisocitrate dehydrogenase: AW729_04705.

[Cobalamin biosynthesis, anaerobic, uroporphyrinogen III => sirohydrochlorin => cobyrinate a,c-diamide (module M00924, complete in this genome)]
1. Uroporphyrinogen III <=> Precorrin 2. 2 S-Adenosyl-L-methionine + Uroporphyrinogen III <=> 2 S-Adenosyl-L-homocysteine + Precorrin 2 (R03194, EC 2.1.1.107). Catalysed by uroporphyrin-III C-methyltransferase: AW729_09805.
2. Precorrin 2 <=> Sirohydrochlorin. Precorrin 2 + NAD+ <=> Sirohydrochlorin + NADH + H+ (R03947, EC 1.3.1.76). Catalysed by precorrin-2 dehydrogenase: AW729_08485.
3. Sirohydrochlorin <=> Cobalt-sirohydrochlorin. Sirohydrochlorin + Cobalt ion <=> Cobalt-sirohydrochlorin + 2 H+ (R05807, EC 4.99.1.3). Catalysed by sirohydrochlorin cobaltochelatase: AW729_09690; sirohydrochlorin cobalto/nickelchelatase: AW729_07475.
4. Cobalt-sirohydrochlorin <=> Cobalt-factor III. Cobalt-sirohydrochlorin + S-Adenosyl-L-methionine <=> Cobalt-factor III + S-Adenosyl-L-homocysteine (R05808, EC 2.1.1.151). Catalysed by precorrin-2/cobalt-factor-2 C20-methyltransferase: AW729_07035.
5. Cobalt-factor III <=> Cobalt-precorrin 4. S-Adenosyl-L-methionine + Cobalt-factor III + Reduced acceptor <=> S-Adenosyl-L-homocysteine + Cobalt-precorrin 4 + Acceptor (R11580, EC 2.1.1.272). Catalysed by precorrin-3B C17-methyltransferase / cobalt-factor III methyltransferase: AW729_07360.
6. Cobalt-precorrin 4 <=> Cobalt-precorrin 5A. Cobalt-precorrin 4 + S-Adenosyl-L-methionine <=> Cobalt-precorrin 5A + S-Adenosyl-L-homocysteine (R05810, EC 2.1.1.271). Catalysed by precorrin-4/cobalt-precorrin-4 C11-methyltransferase: cbiF (AW729_00085).
7. Cobalt-precorrin 5A <=> Cobalt-precorrin 5B. Cobalt-precorrin 5A + H2O <=> Cobalt-precorrin 5B + Acetaldehyde (R07772, EC 3.7.1.12). Catalysed by cobalt-precorrin 5A hydrolase: AW729_07335.
8. Cobalt-precorrin 5B <=> Cobalt-precorrin 6. Cobalt-precorrin 5B + S-Adenosyl-L-methionine <=> Cobalt-precorrin 6 + S-Adenosyl-L-homocysteine (R07773, EC 2.1.1.195). Catalysed by cobalt-precorrin-5B (C1)-methyltransferase: AW729_06660.
9. Cobalt-precorrin 6 <=> Cobalt-dihydro-precorrin 6. Cobalt-precorrin 6 + NADH + H+ <=> Cobalt-dihydro-precorrin 6 + NAD+ (R05812, EC 1.3.1.106). Catalysed by precorrin-6A/cobalt-precorrin-6A reductase: AW729_09740.
10. Cobalt-dihydro-precorrin 6 <=> Cobalt-precorrin 7. Cobalt-dihydro-precorrin 6 + S-Adenosyl-L-methionine <=> Cobalt-precorrin 7 + S-Adenosyl-L-homocysteine + CO2 (R07774, EC 2.1.1.196). Catalysed by cobalt-precorrin-6B (C15)-methyltransferase: AW729_06750.
11. Cobalt-precorrin 7 <=> Cobalt-precorrin 8. Cobalt-precorrin 7 + S-Adenosyl-L-methionine <=> Cobalt-precorrin 8 + S-Adenosyl-L-homocysteine (R07775, EC 2.1.1.289). Catalysed by cobalt-precorrin-7 (C5)-methyltransferase: AW729_08110.
12. Cobalt-precorrin 8 <=> Cobyrinate (R05814, EC 5.4.99.60). Catalysed by precorrin-8X/cobalt-precorrin-8 methylmutase: cbiC (AW729_09870).
13. Cobyrinate <=> Cob(II)yrinate a,c diamide. Cobyrinate + 2 L-Glutamine + 2 ATP + 2 H2O <=> Cob(II)yrinate a,c diamide + 2 L-Glutamate + 2 ADP + 2 Orthophosphate (R05815, EC 6.3.5.11). Catalysed by cobyrinic acid a,c-diamide synthase: AW729_06300.

[Valine/isoleucine biosynthesis, pyruvate => valine / 2-oxobutanoate => isoleucine (module M00019, complete in this genome)]
1. Pyruvate <=> (S)-2-Acetolactate. (S)-2-Acetolactate + CO2 <=> 2 Pyruvate (R00226, EC 2.2.1.6). Catalysed by acetolactate synthase I/II/III large subunit: AW729_04430, AW729_07180, AW729_07190; acetolactate synthase I/III small subunit: AW729_07185, AW729_07195.
2. (S)-2-Acetolactate <=> 3-Hydroxy-3-methyl-2-oxobutanoic acid (R05071, EC 1.1.1.86). Catalysed by ketol-acid reductoisomerase: AW729_07215.
3. 3-Hydroxy-3-methyl-2-oxobutanoic acid => (R)-2,3-Dihydroxy-3-methylbutanoate. (R)-2,3-Dihydroxy-3-methylbutanoate + NADP+ <=> 3-Hydroxy-3-methyl-2-oxobutanoic acid + NADPH + H+ (R04440, EC 1.1.1.86). Catalysed by ketol-acid reductoisomerase: AW729_07215.
* Alternative to steps 2-3: (S)-2-Acetolactate => (R)-2,3-Dihydroxy-3-methylbutanoate. (R)-2,3-Dihydroxy-3-methylbutanoate + NADP+ <=> (S)-2-Acetolactate + NADPH + H+ (R04439, EC 1.1.1.86). Catalysed by ketol-acid reductoisomerase: AW729_07215.
4. (R)-2,3-Dihydroxy-3-methylbutanoate <=> 3-Methyl-2-oxobutanoic acid. (R)-2,3-Dihydroxy-3-methylbutanoate <=> 3-Methyl-2-oxobutanoic acid + H2O (R04441, EC 4.2.1.9). Catalysed by dihydroxy-acid dehydratase: AW729_07395.
5. 3-Methyl-2-oxobutanoic acid <=> L-Valine. L-Valine + 2-Oxoglutarate <=> 3-Methyl-2-oxobutanoic acid + L-Glutamate (R01214, EC 2.6.1.42). Catalysed by branched-chain amino acid aminotransferase: AW729_07250.
6. New starting compound: 2-Oxobutanoate <=> (S)-2-Aceto-2-hydroxybutanoate. Pyruvate + 2-Oxobutanoate <=> (S)-2-Aceto-2-hydroxybutanoate + CO2 (R08648, EC 2.2.1.6). Catalysed by acetolactate synthase I/II/III large subunit: AW729_04430, AW729_07180, AW729_07190; acetolactate synthase I/III small subunit: AW729_07185, AW729_07195.
7. (S)-2-Aceto-2-hydroxybutanoate <=> (R)-3-Hydroxy-3-methyl-2-oxopentanoate (R05069, EC 1.1.1.86). Catalysed by ketol-acid reductoisomerase: AW729_07215.
8. (R)-3-Hydroxy-3-methyl-2-oxopentanoate => (R)-2,3-Dihydroxy-3-methylpentanoate. (R)-2,3-Dihydroxy-3-methylpentanoate + NADP+ <=> (R)-3-Hydroxy-3-methyl-2-oxopentanoate + NADPH + H+ (R05068, EC 1.1.1.86). Catalysed by ketol-acid reductoisomerase: AW729_07215.
9. (R)-2,3-Dihydroxy-3-methylpentanoate <=> (S)-3-Methyl-2-oxopentanoic acid. (R)-2,3-Dihydroxy-3-methylpentanoate <=> (S)-3-Methyl-2-oxopentanoic acid + H2O (R05070, EC 4.2.1.9). Catalysed by dihydroxy-acid dehydratase: AW729_07395.
10. (S)-3-Methyl-2-oxopentanoic acid <=> L-Isoleucine. L-Isoleucine + 2-Oxoglutarate <=> (S)-3-Methyl-2-oxopentanoic acid + L-Glutamate (R02199, EC 2.6.1.42). Catalysed by branched-chain amino acid aminotransferase: AW729_07250.

[Histidine biosynthesis, PRPP => histidine (module M00026, complete in this genome)]
1. 5-Phospho-alpha-D-ribose 1-diphosphate <=> 1-(5-Phospho-D-ribosyl)-ATP. 1-(5-Phospho-D-ribosyl)-ATP + Diphosphate <=> ATP + 5-Phospho-alpha-D-ribose 1-diphosphate (R01071, EC 2.4.2.17). Catalysed by ATP phosphoribosyltransferase: AW729_06215.
2. 1-(5-Phospho-D-ribosyl)-ATP <=> Phosphoribosyl-AMP. 1-(5-Phospho-D-ribosyl)-ATP + H2O <=> Phosphoribosyl-AMP + Diphosphate (R04035, EC 3.6.1.31). Catalysed by phosphoribosyl-ATP pyrophosphohydrolase: AW729_05820.
3. Phosphoribosyl-AMP <=> 5-(5-Phospho-D-ribosylaminoformimino)-1-(5-phosphoribosyl)-imidazole-4-carboxamide. Phosphoribosyl-AMP + H2O <=> 5-(5-Phospho-D-ribosylaminoformimino)-1-(5-phosphoribosyl)-imidazole-4-carboxamide (R04037, EC 3.5.4.19). Catalysed by phosphoribosyl-AMP cyclohydrolase: AW729_04610.
4. 5-(5-Phospho-D-ribosylaminoformimino)-1-(5-phosphoribosyl)-imidazole-4-carboxamide <=> N-(5'-Phospho-D-1'-ribulosylformimino)-5-amino-1-(5''-phospho-D-ribosyl)-4-imidazolecarboxamide (R04640, EC 5.3.1.16). Catalysed by phosphoribosylformimino-5-aminoimidazole carboxamide ribotide isomerase: AW729_05115, AW729_09385.
5. N-(5'-Phospho-D-1'-ribulosylformimino)-5-amino-1-(5''-phospho-D-ribosyl)-4-imidazolecarboxamide <=> D-erythro-1-(Imidazol-4-yl)glycerol 3-phosphate. N-(5'-Phospho-D-1'-ribulosylformimino)-5-amino-1-(5''-phospho-D-ribosyl)-4-imidazolecarboxamide + L-Glutamine <=> D-erythro-1-(Imidazol-4-yl)glycerol 3-phosphate + 1-(5'-Phosphoribosyl)-5-amino-4-imidazolecarboxamide + L-Glutamate (R04558, EC 4.3.2.10). Catalysed by imidazole glycerol-phosphate synthase subunit HisF: AW729_07085; imidazole glycerol-phosphate synthase subunit HisH: hisH (AW729_07895).
6. D-erythro-1-(Imidazol-4-yl)glycerol 3-phosphate <=> 3-(Imidazol-4-yl)-2-oxopropyl phosphate. D-erythro-1-(Imidazol-4-yl)glycerol 3-phosphate <=> 3-(Imidazol-4-yl)-2-oxopropyl phosphate + H2O (R03457, EC 4.2.1.19). Catalysed by imidazoleglycerol-phosphate dehydratase / histidinol-phosphatase: AW729_06290.
7. 3-(Imidazol-4-yl)-2-oxopropyl phosphate <=> L-Histidinol phosphate. L-Histidinol phosphate + 2-Oxoglutarate <=> 3-(Imidazol-4-yl)-2-oxopropyl phosphate + L-Glutamate (R03243, EC 2.6.1.9). Catalysed by histidinol-phosphate aminotransferase: AW729_08905.
8. L-Histidinol phosphate <=> L-Histidinol. L-Histidinol phosphate + H2O <=> L-Histidinol + Orthophosphate (R03013, EC 3.1.3.15). Catalysed by imidazoleglycerol-phosphate dehydratase / histidinol-phosphatase: AW729_06290.
9. L-Histidinol <=> L-Histidinal. L-Histidinol + NAD+ <=> L-Histidinal + NADH + H+ (R03012, EC 1.1.1.23). Catalysed by histidinol dehydrogenase: AW729_06480.
10. L-Histidinal <=> L-Histidine. L-Histidinal + H2O + NAD+ <=> L-Histidine + NADH + H+ (R01163, EC 1.1.1.23). Catalysed by histidinol dehydrogenase: AW729_06480.

[Lysine biosynthesis, DAP aminotransferase pathway, aspartate => lysine (module M00527, complete in this genome)]
1. L-Aspartate <=> 4-Phospho-L-aspartate. ATP + L-Aspartate <=> ADP + 4-Phospho-L-aspartate (R00480, EC 2.7.2.4). Catalysed by aspartate kinase: AW729_06590.
2. 4-Phospho-L-aspartate <=> L-Aspartate 4-semialdehyde. L-Aspartate 4-semialdehyde + Orthophosphate + NADP+ <=> 4-Phospho-L-aspartate + NADPH + H+ (R02291, EC 1.2.1.11). Catalysed by aspartate-semialdehyde dehydrogenase: AW729_06575.
3. L-Aspartate 4-semialdehyde <=> (2S,4S)-4-Hydroxy-2,3,4,5-tetrahydrodipicolinate. L-Aspartate 4-semialdehyde + Pyruvate <=> (2S,4S)-4-Hydroxy-2,3,4,5-tetrahydrodipicolinate + H2O (R10147, EC 4.3.3.7). Catalysed by 4-hydroxy-tetrahydrodipicolinate synthase: AW729_06585.
4. (2S,4S)-4-Hydroxy-2,3,4,5-tetrahydrodipicolinate <=> 2,3,4,5-Tetrahydrodipicolinate. 2,3,4,5-Tetrahydrodipicolinate + NAD+ + H2O <=> (2S,4S)-4-Hydroxy-2,3,4,5-tetrahydrodipicolinate + NADH + H+ (R04198, EC 1.17.1.8). Catalysed by 4-hydroxy-tetrahydrodipicolinate reductase: AW729_06580. Alternatively: 2,3,4,5-Tetrahydrodipicolinate + NADP+ + H2O <=> (2S,4S)-4-Hydroxy-2,3,4,5-tetrahydrodipicolinate + NADPH + H+ (R04199, EC 1.17.1.8). Catalysed by 4-hydroxy-tetrahydrodipicolinate reductase: AW729_06580.
5. 2,3,4,5-Tetrahydrodipicolinate <=> LL-2,6-Diaminoheptanedioate. LL-2,6-Diaminoheptanedioate + 2-Oxoglutarate <=> 2,3,4,5-Tetrahydrodipicolinate + L-Glutamate + H2O (R07613, EC 2.6.1.83). Catalysed by LL-diaminopimelate aminotransferase: AW729_02810.
6. LL-2,6-Diaminoheptanedioate <=> meso-2,6-Diaminoheptanedioate (R02735, EC 5.1.1.7). Catalysed by diaminopimelate epimerase: AW729_07370.
7. meso-2,6-Diaminoheptanedioate <=> L-Lysine. meso-2,6-Diaminoheptanedioate <=> L-Lysine + CO2 (R00451, EC 4.1.1.20). Catalysed by diaminopimelate decarboxylase: AW729_07375.

[C5 isoprenoid biosynthesis, mevalonate pathway, archaea (module M00849, complete in this genome)]
1. Acetyl-CoA <=> Acetoacetyl-CoA. 2 Acetyl-CoA <=> CoA + Acetoacetyl-CoA (R00238, EC 2.3.1.9). Catalysed by acetyl-CoA C-acetyltransferase: AW729_06550.
2. Acetoacetyl-CoA + Acetyl-CoA <=> (S)-3-Hydroxy-3-methylglutaryl-CoA. (S)-3-Hydroxy-3-methylglutaryl-CoA + CoA <=> Acetyl-CoA + H2O + Acetoacetyl-CoA (R01978, EC 2.3.3.10). Catalysed by hydroxymethylglutaryl-CoA synthase: AW729_06545.
3. (S)-3-Hydroxy-3-methylglutaryl-CoA <=> (R)-Mevalonate. (R)-Mevalonate + CoA + 2 NADP+ <=> (S)-3-Hydroxy-3-methylglutaryl-CoA + 2 NADPH + 2 H+ (R02082, EC 1.1.1.34). Catalysed by hydroxymethylglutaryl-CoA reductase (NADPH): AW729_04300.
4. (R)-Mevalonate <=> (R)-5-Phosphomevalonate. ATP + (R)-Mevalonate <=> ADP + (R)-5-Phosphomevalonate (R02245, EC 2.7.1.36). Catalysed by mevalonate kinase: AW729_01820.
5. (R)-5-Phosphomevalonate <=> trans-Anhydromevalonate 5-phosphate. (R)-5-Phosphomevalonate <=> trans-Anhydromevalonate 5-phosphate + H2O (R12894, EC 4.2.1.182). Catalysed by phosphomecalonate degydratase small subunit: AW729_06040; phosphomecalonate degydratase large subunit: AW729_07300.
6. trans-Anhydromevalonate 5-phosphate <=> Isopentenyl phosphate. trans-Anhydromevalonate 5-phosphate <=> Isopentenyl phosphate + CO2 (R12895, EC 4.1.1.126). Catalysed by flavin prenyltransferase: AW729_06745; anhydromevalonate phosphate decarboxylase: AW729_07910.
7. From the product of step 3: (R)-Mevalonate <=> (R)-Mevalonate 3-phosphate. Reaction R10779.
8. (R)-Mevalonate 3-phosphate <=> (R)-Mevalonate 3,5-bisphosphate. Reaction R10780.
9. (R)-Mevalonate 3,5-bisphosphate <=> Isopentenyl phosphate. Reaction R10781.
10. Isopentenyl phosphate <=> Isopentenyl diphosphate. ATP + Isopentenyl phosphate <=> ADP + Isopentenyl diphosphate (R10093, EC 2.7.4.26). Catalysed by isopentenyl phosphate kinase: AW729_01825.
11. Isopentenyl diphosphate <=> Dimethylallyl diphosphate (R01123, EC 5.3.3.2). Catalysed by isopentenyl-diphosphate Delta-isomerase: AW729_01830.

[Glycolysis, core module involving three-carbon compounds (module M00002, complete in this genome)]
1. Glycerone phosphate <=> D-Glyceraldehyde 3-phosphate. D-Glyceraldehyde 3-phosphate <=> Glycerone phosphate (R01015, EC 5.3.1.1). Catalysed by triosephosphate isomerase (TIM): AW729_08600.
2. D-Glyceraldehyde 3-phosphate <=> 3-Phospho-D-glyceroyl phosphate. D-Glyceraldehyde 3-phosphate + Orthophosphate + NAD+ <=> 3-Phospho-D-glyceroyl phosphate + NADH + H+ (R01061, EC 1.2.1.59). Catalysed by glyceraldehyde-3-phosphate dehydrogenase (NAD(P)+) (phosphorylating): AW729_08800. Alternatively: D-Glyceraldehyde 3-phosphate + Orthophosphate + NADP+ <=> 3-Phospho-D-glyceroyl phosphate + NADPH + H+ (R01063, EC 1.2.1.59). Catalysed by glyceraldehyde-3-phosphate dehydrogenase (NAD(P)+) (phosphorylating): AW729_08800.
3. 3-Phospho-D-glyceroyl phosphate <=> 3-Phospho-D-glycerate. ATP + 3-Phospho-D-glycerate <=> ADP + 3-Phospho-D-glyceroyl phosphate (R01512, EC 2.7.2.3). Catalysed by phosphoglycerate kinase: AW729_08605.
4. 3-Phospho-D-glycerate <=> 2-Phospho-D-glycerate. 2-Phospho-D-glycerate <=> 3-Phospho-D-glycerate (R01518, EC 5.4.2.12). Catalysed by 2,3-bisphosphoglycerate-independent phosphoglycerate mutase: AW729_03625, AW729_09140.
5. 2-Phospho-D-glycerate <=> Phosphoenolpyruvate. 2-Phospho-D-glycerate <=> Phosphoenolpyruvate + H2O (R00658, EC 4.2.1.11). Catalysed by enolase 1/2/3: AW729_01775.
6. Phosphoenolpyruvate <=> Pyruvate. ATP + Pyruvate <=> ADP + Phosphoenolpyruvate (R00200, EC 2.7.1.40). Catalysed by pyruvate kinase: AW729_02970.

[Incomplete reductive citrate cycle, acetyl-CoA => oxoglutarate (module M00620, complete in this genome)]
1. Acetyl-CoA <=> Pyruvate. 2 Reduced ferredoxin + Acetyl-CoA + CO2 + 2 H+ <=> 2 Oxidized ferredoxin + Pyruvate + CoA (R01196, EC 1.2.7.1, 1.2.7.11). Catalysed by pyruvate ferredoxin oxidoreductase alpha subunit: porA (AW729_05410); pyruvate ferredoxin oxidoreductase beta subunit: AW729_05405; pyruvate ferredoxin oxidoreductase delta subunit: AW729_05415; pyruvate ferredoxin oxidoreductase gamma subunit: AW729_05420; 2-oxoglutarate/2-oxoacid ferredoxin oxidoreductase subunit alpha: AW729_08560; 2-oxoglutarate/2-oxoacid ferredoxin oxidoreductase subunit beta: AW729_08565.
2. Pyruvate <=> Oxaloacetate. ATP + Pyruvate + HCO3- <=> ADP + Orthophosphate + Oxaloacetate (R00344, EC 6.4.1.1). Catalysed by pyruvate carboxylase subunit A: AW729_02765; pyruvate carboxylase subunit B: AW729_09895.
3. Oxaloacetate <=> (S)-Malate. (S)-Malate + NAD+ <=> Oxaloacetate + NADH + H+ (R00342, EC 1.1.1.37). Catalysed by malate dehydrogenase: AW729_04695.
4. (S)-Malate <=> Fumarate. (S)-Malate <=> Fumarate + H2O (R01082, EC 4.2.1.2). Catalysed by fumarate hydratase subunit alpha: AW729_05395; fumarate hydratase subunit beta: AW729_03355.
5. Fumarate <=> Succinate. Fumarate + Coenzyme M + Coenzyme B <=> Succinate + Coenzyme M 7-mercaptoheptanoylthreonine-phosphate heterodisulfide (R10660, EC 1.3.4.1). Catalysed by fumarate reductase (CoM/CoB) subunit A: sdhA (AW729_06205); fumarate reductase (CoM/CoB) subunit B: AW729_10665.
6. Succinate <=> Succinyl-CoA. ATP + Succinate + CoA <=> ADP + Orthophosphate + Succinyl-CoA (R00405, EC 6.2.1.5). Catalysed by succinyl-CoA synthetase alpha subunit: AW729_04295; succinyl-CoA synthetase beta subunit: AW729_08575.
7. Succinyl-CoA <=> 2-Oxoglutarate. 2 Reduced ferredoxin + Succinyl-CoA + CO2 + 2 H+ <=> 2 Oxidized ferredoxin + 2-Oxoglutarate + CoA (R01197, EC 1.2.7.11, 1.2.7.3). Catalysed by 2-oxoglutarate/2-oxoacid ferredoxin oxidoreductase subunit alpha: AW729_08560; 2-oxoglutarate/2-oxoacid ferredoxin oxidoreductase subunit beta: AW729_08565; 2-oxoglutarate ferredoxin oxidoreductase subunit delta: AW729_08555; 2-oxoglutarate ferredoxin oxidoreductase subunit gamma: AW729_08570.

[Tryptophan biosynthesis, chorismate => tryptophan (module M00023, complete in this genome)]
1. Chorismate <=> Anthranilate. Chorismate + Ammonia <=> Anthranilate + Pyruvate + H2O (R00985, EC 4.1.3.27). Catalysed by anthranilate synthase component I: AW729_10540; anthranilate synthase component II: AW729_10535. Alternatively: Chorismate + L-Glutamine <=> Anthranilate + Pyruvate + L-Glutamate (R00986, EC 4.1.3.27). Catalysed by anthranilate synthase component I: AW729_10540; anthranilate synthase component II: AW729_10535.
2. Anthranilate <=> N-(5-Phospho-D-ribosyl)anthranilate. N-(5-Phospho-D-ribosyl)anthranilate + Diphosphate <=> Anthranilate + 5-Phospho-alpha-D-ribose 1-diphosphate (R01073, EC 2.4.2.18). Catalysed by anthranilate phosphoribosyltransferase: AW729_10510.
3. N-(5-Phospho-D-ribosyl)anthranilate <=> 1-(2-Carboxyphenylamino)-1-deoxy-D-ribulose 5-phosphate (R03509, EC 5.3.1.24). Catalysed by phosphoribosylanthranilate isomerase: AW729_10525.
4. 1-(2-Carboxyphenylamino)-1-deoxy-D-ribulose 5-phosphate <=> Indoleglycerol phosphate. 1-(2-Carboxyphenylamino)-1-deoxy-D-ribulose 5-phosphate <=> Indoleglycerol phosphate + CO2 + H2O (R03508, EC 4.1.1.48). Catalysed by indole-3-glycerol phosphate synthase: AW729_10530.
5. Indoleglycerol phosphate <=> L-Tryptophan. L-Serine + Indoleglycerol phosphate <=> L-Tryptophan + D-Glyceraldehyde 3-phosphate + H2O (R02722, EC 4.2.1.20). Catalysed by tryptophan synthase alpha chain: AW729_10515; tryptophan synthase beta chain: AW729_10520; tryptophan synthase beta chain: AW729_00175.

[Methanogenesis, methanol => methane (module M00356, complete in this genome)]
1. Methanol <=> 2-(Methylthio)ethanesulfonate. Methanol + Coenzyme M <=> 2-(Methylthio)ethanesulfonate + H2O (R09098, EC 2.1.1.246, 2.1.1.90). Catalysed by methanol---5-hydroxybenzimidazolylcobamide Co-methyltransferase: AW729_03460, AW729_06185; [methyl-Co(III) methanol/glycine betaine-specific corrinoid protein]:coenzyme M methyltransferase: AW729_02405, AW729_06195, AW729_10490; methanol corrinoid protein: AW729_03465, AW729_06180.
2. 2-(Methylthio)ethanesulfonate + Coenzyme B <=> Methane + Coenzyme M 7-mercaptoheptanoylthreonine-phosphate heterodisulfide. Coenzyme B + 2-(Methylthio)ethanesulfonate <=> Coenzyme M 7-mercaptoheptanoylthreonine-phosphate heterodisulfide + Methane (R04541, EC 2.8.4.1). Catalysed by methyl-coenzyme M reductase alpha subunit: AW729_05480; methyl-coenzyme M reductase beta subunit: AW729_05495; methyl-coenzyme M reductase gamma subunit: AW729_05485.
3. Coenzyme M 7-mercaptoheptanoylthreonine-phosphate heterodisulfide <=> Coenzyme B. Coenzyme B + Coenzyme M + 2 Oxidized ferredoxin <=> Coenzyme M 7-mercaptoheptanoylthreonine-phosphate heterodisulfide + 2 Reduced ferredoxin + 2 H+ (R11931, EC 1.8.7.3). Catalysed by heterodisulfide reductase subunit A2: AW729_07990; heterodisulfide reductase subunit B2: AW729_10830; heterodisulfide reductase subunit C2: AW729_10825; heterodisulfide reductase subunit A1: AW729_06500; heterodisulfide reductase subunit B1: AW729_06505; heterodisulfide reductase subunit C1: AW729_06510. Alternatively: Coenzyme B + Coenzyme M + 2 Coenzyme F420 + 2 Reduced ferredoxin + 2 H+ <=> Coenzyme M 7-mercaptoheptanoylthreonine-phosphate heterodisulfide + 2 Reduced coenzyme F420 + 2 Oxidized ferredoxin (R11928, EC 1.8.98.4). Catalysed by heterodisulfide reductase subunit A2: AW729_07990; heterodisulfide reductase subunit B2: AW729_10830; heterodisulfide reductase subunit C2: AW729_10825. Alternatively: Coenzyme B + Coenzyme M + 2 Reduced ferredoxin + 2 H+ <=> Coenzyme M 7-mercaptoheptanoylthreonine-phosphate heterodisulfide + 2 Oxidized ferredoxin + 2 Hydrogen (R11943, EC 1.8.98.5). Catalysed by heterodisulfide reductase subunit A2: AW729_07990; heterodisulfide reductase subunit B2: AW729_10830; heterodisulfide reductase subunit C2: AW729_10825; F420-non-reducing hydrogenase large subunit: AW729_05505; F420-non-reducing hydrogenase iron-sulfur subunit: AW729_02750, AW729_05515; F420-non-reducing hydrogenase small subunit: AW729_05510. Alternatively: Coenzyme B + Coenzyme M + 2 Reduced ferredoxin + 2 CO2 + 2 H+ <=> Coenzyme M 7-mercaptoheptanoylthreonine-phosphate heterodisulfide + 2 Oxidized ferredoxin + 2 Formate (R11944, EC 1.8.98.6). Catalysed by formate dehydrogenase (coenzyme F420) beta subunit: AW729_02755; heterodisulfide reductase subunit A2: AW729_07990; heterodisulfide reductase subunit B2: AW729_10830; heterodisulfide reductase subunit C2: AW729_10825; F420-non-reducing hydrogenase iron-sulfur subunit: AW729_02750, AW729_05515; formate dehydrogenase (coenzyme F420) alpha subunit: AW729_02760.

[De novo pyrimidine biosynthesis, glutamine (+ PRPP) => UMP (module M00051, complete in this genome)]
1. L-Glutamine <=> Carbamoyl phosphate. 2 ATP + L-Glutamine + HCO3- + H2O <=> 2 ADP + Orthophosphate + L-Glutamate + Carbamoyl phosphate (R00575, EC 6.3.5.5). Catalysed by carbamoyl-phosphate synthase large subunit: AW729_09765; carbamoyl-phosphate synthase small subunit: AW729_09760.
2. Carbamoyl phosphate <=> N-Carbamoyl-L-aspartate. Carbamoyl phosphate + L-Aspartate <=> Orthophosphate + N-Carbamoyl-L-aspartate (R01397, EC 2.1.3.2). Catalysed by aspartate carbamoyltransferase catalytic subunit: AW729_07320; aspartate carbamoyltransferase regulatory subunit: AW729_03955.
3. N-Carbamoyl-L-aspartate <=> (S)-Dihydroorotate. (S)-Dihydroorotate + H2O <=> N-Carbamoyl-L-aspartate (R01993, EC 3.5.2.3). Catalysed by dihydroorotase: AW729_05475.
4. (S)-Dihydroorotate <=> Orotate. (S)-Dihydroorotate + NAD+ <=> Orotate + H+ + NADH (R01869, EC 1.3.1.14). Catalysed by dihydroorotate dehydrogenase (NAD+) catalytic subunit: AW729_08415.
5. Orotate + 5-Phospho-alpha-D-ribose 1-diphosphate <=> Orotidine 5'-phosphate. Orotidine 5'-phosphate + Diphosphate <=> Orotate + 5-Phospho-alpha-D-ribose 1-diphosphate (R01870, EC 2.4.2.10). Catalysed by orotate phosphoribosyltransferase: AW729_10725.
6. Orotidine 5'-phosphate <=> UMP. Orotidine 5'-phosphate <=> UMP + CO2 (R00965, EC 4.1.1.23). Catalysed by orotidine-5'-phosphate decarboxylase: AW729_05070.

[F420 biosynthesis, archaea (module M00378, complete in this genome)]
1. 5-Amino-6-(1-D-ribitylamino)uracil <=> 5-Amino-5-(4-hydroxybenzyl)-6-(D-ribitylimino)-5,6-dihydrouracil. 5-Amino-6-(1-D-ribitylamino)uracil + L-Tyrosine + S-Adenosyl-L-methionine <=> 5-Amino-5-(4-hydroxybenzyl)-6-(D-ribitylimino)-5,6-dihydrouracil + Iminoglycine + L-Methionine + 5'-Deoxyadenosine (R12161, EC 2.5.1.147). Catalysed by 5-amino-6-(D-ribitylamino)uracil---L-tyrosine 4-hydroxyphenyl transferase: cofH (AW729_05100).
2. 5-Amino-5-(4-hydroxybenzyl)-6-(D-ribitylimino)-5,6-dihydrouracil <=> 7,8-Didemethyl-8-hydroxy-5-deazariboflavin. 5-Amino-5-(4-hydroxybenzyl)-6-(D-ribitylimino)-5,6-dihydrouracil + S-Adenosyl-L-methionine <=> 7,8-Didemethyl-8-hydroxy-5-deazariboflavin + Ammonia + L-Methionine + 5'-Deoxyadenosine (R12162, EC 4.3.1.32). Catalysed by 7,8-didemethyl-8-hydroxy-5-deazariboflavin synthase: cofG (AW729_05670).
3. New starting compound: (2S)-2-Phospholactate <=> (2S)-Lactyl-2-diphospho-5'-guanosine. (2S)-2-Phospholactate + GTP <=> (2S)-Lactyl-2-diphospho-5'-guanosine + Diphosphate (R09397, EC 2.7.7.68). Catalysed by 2-phospho-L-lactate/phosphoenolpyruvate guanylyltransferase: AW729_10865.
4. (2S)-Lactyl-2-diphospho-5'-guanosine + 7,8-Didemethyl-8-hydroxy-5-deazariboflavin <=> Coenzyme F420-0. 7,8-Didemethyl-8-hydroxy-5-deazariboflavin + (2S)-Lactyl-2-diphospho-5'-guanosine <=> Coenzyme F420-0 + GMP (R09398, EC 2.7.8.28). Catalysed by LPPG:FO 2-phospho-L-lactate transferase: AW729_08505.
5. Coenzyme F420-0 <=> Coenzyme F420-1. Coenzyme F420-0 + GTP + L-Glutamate <=> Coenzyme F420-1 + GDP + Orthophosphate (R09399, EC 6.3.2.31). Catalysed by coenzyme F420-0:L-glutamate ligase / coenzyme F420-1:gamma-L-glutamate ligase: AW729_08510.
6. Coenzyme F420-1 <=> Coenzyme F420. Coenzyme F420-1 + GTP + L-Glutamate <=> Coenzyme F420 + GDP + Orthophosphate (R09400, EC 6.3.2.34). Catalysed by coenzyme F420-0:L-glutamate ligase / coenzyme F420-1:gamma-L-glutamate ligase: AW729_08510.

[Coenzyme M biosynthesis (module M00358, complete in this genome)]
1. Phosphoenolpyruvate <=> (2R)-O-Phospho-3-sulfolactate. (2R)-O-Phospho-3-sulfolactate <=> Sulfite + Phosphoenolpyruvate (R07476, EC 4.4.1.19). Catalysed by phosphosulfolactate synthase: AW729_09300.
2. (2R)-O-Phospho-3-sulfolactate <=> (2R)-3-Sulfolactate. (2R)-O-Phospho-3-sulfolactate + H2O <=> (2R)-3-Sulfolactate + Orthophosphate (R05789, EC 3.1.3.71). Catalysed by 2-phosphosulfolactate phosphatase: AW729_03565.
3. (2R)-3-Sulfolactate <=> 3-Sulfopyruvate. (2R)-3-Sulfolactate + NAD+ <=> 3-Sulfopyruvate + NADH + H+ (R07136, EC 1.1.1.337, 1.1.1.37). Catalysed by malate dehydrogenase: AW729_04695; L-2-hydroxycarboxylate dehydrogenase (NAD+): AW729_05750.
4. 3-Sulfopyruvate <=> Sulfoacetaldehyde. 3-Sulfopyruvate <=> Sulfoacetaldehyde + CO2 (R05774, EC 4.1.1.79). Catalysed by sulfopyruvate decarboxylase subunit alpha: AW729_05755; sulfopyruvate decarboxylase subunit beta: AW729_05760.
5. Sulfoacetaldehyde <=> Coenzyme M. [Protein]-S-sulfanyl-L-cysteine + Sulfoacetaldehyde + 4 Reduced ferredoxin + 4 H+ <=> [Protein]-L-cysteine + Coenzyme M + 4 Oxidized ferredoxin (R09153, EC 2.8.1.17). Catalysed by sulfoacetaldehyde sulfurtransferase: AW729_09370.

[Ornithine biosynthesis, glutamate => ornithine (module M00028, complete in this genome)]
1. L-Glutamate <=> N-Acetyl-L-glutamate. Acetyl-CoA + L-Glutamate <=> CoA + N-Acetyl-L-glutamate (R00259, EC 2.3.1.1). Catalysed by glutamate N-acetyltransferase / amino-acid N-acetyltransferase: AW729_04110.
2. N-Acetyl-L-glutamate <=> N-Acetyl-L-glutamate 5-phosphate. ATP + N-Acetyl-L-glutamate <=> ADP + N-Acetyl-L-glutamate 5-phosphate (R02649, EC 2.7.2.8). Catalysed by acetylglutamate kinase: AW729_04115.
3. N-Acetyl-L-glutamate 5-phosphate <=> N-Acetyl-L-glutamate 5-semialdehyde. N-Acetyl-L-glutamate 5-semialdehyde + Orthophosphate + NADP+ <=> N-Acetyl-L-glutamate 5-phosphate + NADPH + H+ (R03443, EC 1.2.1.38). Catalysed by N-acetyl-gamma-glutamyl-phosphate reductase: AW729_04125.
4. N-Acetyl-L-glutamate 5-semialdehyde <=> N-Acetylornithine. N-Acetylornithine + 2-Oxoglutarate <=> N-Acetyl-L-glutamate 5-semialdehyde + L-Glutamate (R02283, EC 2.6.1.11). Catalysed by acetylornithine/N-succinyldiaminopimelate aminotransferase: AW729_07060.
5. N-Acetylornithine <=> L-Ornithine. N-Acetylornithine + L-Glutamate <=> L-Ornithine + N-Acetyl-L-glutamate (R02282, EC 2.3.1.35). Catalysed by glutamate N-acetyltransferase / amino-acid N-acetyltransferase: AW729_04110.

[Pyrimidine ribonucleotide biosynthesis, UMP => UDP/UTP,CDP/CTP (module M00052, complete in this genome)]
1. UMP <=> UDP. ATP + UMP <=> ADP + UDP (R00158, EC 2.7.4.22). Catalysed by uridylate kinase: AW729_08715.
2. UDP <=> UTP. ATP + UDP <=> ADP + UTP (R00156, EC 2.7.4.6). Catalysed by nucleoside-diphosphate kinase: AW729_04525.
